One subsystem of modelPP_EST (edkerk/pcSecYeastSpecies), a genome-scale metabolic model of Komagataella phaffii GS115: 6212 reactions and 186 genes (part 17 of 29).
The model file names no subsystems; reactions are grouped by the subsystem or pathway that their identifiers have in BiGG, VMH, KEGG or MetaCyc, so a group may be only a fragment of its pathway.

3575. PAS chr3 0222 OG M1 GOG G1 mature GLER COPI uncoating and fission Rer1p Ret2p Cop1p Sec27p Sec21p Bet1p
   PAS_chr3_0222_OG_M1_GOG_G1_mature_COPI_G1 [cytoplasm] → PAS_chr3_0222_mature [endoplasmic reticulum]

3576. PAS_chr3_0222_OG_M1_GOG_G1_mature_GLER3_final demand
   PAS_chr3_0222_mature [endoplasmic reticulum] → PAS_chr3_0222_folding [endoplasmic reticulum membrane]

3577. FAE3_14_no_1_fwd_complex_formation
   PAS_chr3_0222_folding [endoplasmic reticulum membrane] → FAE3_14_no_1_fwd_complex [cytoplasm]

3578. FAE3_16_no_1_fwd_complex_formation
   PAS_chr3_0222_folding [endoplasmic reticulum membrane] → FAE3_16_no_1_fwd_complex [cytoplasm]

3579. FAE3_18_no_1_fwd_complex_formation
   PAS_chr3_0222_folding [endoplasmic reticulum membrane] → FAE3_18_no_1_fwd_complex [cytoplasm]

3580. FAE3_20_no_1_fwd_complex_formation
   PAS_chr3_0222_folding [endoplasmic reticulum membrane] → FAE3_20_no_1_fwd_complex [cytoplasm]

3581. FAE3_22_no_1_fwd_complex_formation
   PAS_chr3_0222_folding [endoplasmic reticulum membrane] → FAE3_22_no_1_fwd_complex [cytoplasm]

3582. FAE3_24_no_1_fwd_complex_formation
   PAS_chr3_0222_folding [endoplasmic reticulum membrane] → FAE3_24_no_1_fwd_complex [cytoplasm]

3583. FAE3_26_no_1_fwd_complex_formation
   PAS_chr3_0222_folding [endoplasmic reticulum membrane] → FAE3_26_no_1_fwd_complex [cytoplasm]

3584. Importing PAS_chr3_0225 into p
   PAS_chr3_0225_peptide [cytoplasm] → PAS_chr3_0225_peptide [peroxisome]

3585. export PAS_chr3_0225 subunit from p
   PAS_chr3_0225_subunit [peroxisome] → PAS_chr3_0225_subunit [cytoplasm]

3586. Importing PAS_chr3_0226 into vm
   PAS_chr3_0226_peptide [cytoplasm] → PAS_chr3_0226_peptide [vacuolar membrane]

3587. export PAS_chr3_0226 subunit from vm
   PAS_chr3_0226_subunit [vacuolar membrane] → PAS_chr3_0226_subunit [cytoplasm]

3588. PAS_chr3_0236_Post_translation_PSTA_sec_BIP_NEFS_complex
   8 H2O [cytoplasm] + 8 ATP [cytoplasm] + PAS_chr3_0236_translocate_3 [cytoplasm] → 8 H+ [cytoplasm] + 8 Phosphate [cytoplasm] + 8 ADP [cytoplasm] + PAS_chr3_0236 [endoplasmic reticulum]

3589. PAS_chr3_0236_Signal peptidase
   H2O [cytoplasm] + PAS_chr3_0236_translocate_3 [cytoplasm] → PAS_chr3_0236 [endoplasmic reticulum] + PAS_chr3_0236_sp [endoplasmic reticulum]

3590. PAS_chr3_0236_export sp to cytosol
   PAS_chr3_0236_sp [endoplasmic reticulum] → PAS_chr3_0236_sp [cytoplasm]

3591. PAS_chr3_0236_ERADM_sec_Sbh1p_Sss1p_Ssh1p_Cdc48p_Ubx2p_Ufd1p_Npl4p_complex
   8 Ubiquitin_for_Transfer [cytoplasm] + PAS_chr3_0236_misf_G5 [endoplasmic reticulum] → 8 Ubiquitin [cytoplasm] + PAS_chr3_0236_misf_G6 [cytoplasm]

3592. PAS_chr3_0236_COPII_common_ERGLA_Sec12p_Sar1p_Sec23p_Sec24p_Erv29p COPII formation
   PAS_chr3_0236_COP_coated [endoplasmic reticulum] → PAS_chr3_0236_COP_coated [cytoplasm]

3593. PAS_chr3_0236_COPII_common_ERGLA_Ypt1p_Uso1p_bug1p_Bet3p_Bet5p_Trs20p_Trs23p_Trs31p_Trs33p COPII fusion
   H2O [cytoplasm] + GTP [cytoplasm] + PAS_chr3_0236_COP_coated [cytoplasm] → H+ [cytoplasm] + Phosphate [cytoplasm] + GDP [cytoplasm] + PAS_chr3_0236 [Golgi]

3594. PAS chr3 0236 mature GLER COPI formation Arf1p Gea2p Rer1p Erd2p Cop1p Sec26p Sec27p Sec21p Ret2p Sec28p Ret3p
   2 H2O [cytoplasm] + 2 GTP [cytoplasm] + PAS_chr3_0236_mature [Golgi] → 2 H+ [cytoplasm] + 2 Phosphate [cytoplasm] + 2 GDP [cytoplasm] + PAS_chr3_0236_mature_COPI_G1 [cytoplasm]

3595. PAS chr3 0236 mature GLER COPI uncoating and fission Rer1p Ret2p Cop1p Sec27p Sec21p Bet1p
   PAS_chr3_0236_mature_COPI_G1 [cytoplasm] → PAS_chr3_0236_mature [endoplasmic reticulum]

3596. PAS_chr3_0236_mature_GLER3_final demand
   PAS_chr3_0236_mature [endoplasmic reticulum] → PAS_chr3_0236_folding [endoplasmic reticulum membrane]

3597. FAE1_22_no_2_fwd_complex_formation
   PAS_chr3_0236_folding [endoplasmic reticulum membrane] → FAE1_22_no_2_fwd_complex [cytoplasm]

3598. FAE1_24_no_2_fwd_complex_formation
   PAS_chr3_0236_folding [endoplasmic reticulum membrane] → FAE1_24_no_2_fwd_complex [cytoplasm]

3599. FAE1_26_no_1_fwd_complex_formation
   PAS_chr3_0236_folding [endoplasmic reticulum membrane] → FAE1_26_no_1_fwd_complex [cytoplasm]

3600. Importing PAS_chr3_0244 into n
   PAS_chr3_0244_peptide [cytoplasm] → PAS_chr3_0244_peptide [nucleus]

3601. export PAS_chr3_0244 subunit from n
   PAS_chr3_0244_subunit [nucleus] → PAS_chr3_0244_subunit [cytoplasm]

3602. PAS_chr3_0252_Post_translation_PSTA_sec_BIP_NEFS_complex
   11 H2O [cytoplasm] + 11 ATP [cytoplasm] + PAS_chr3_0252_translocate_3 [cytoplasm] → 11 H+ [cytoplasm] + 11 Phosphate [cytoplasm] + 11 ADP [cytoplasm] + PAS_chr3_0252 [endoplasmic reticulum]

3603. PAS_chr3_0252_Signal peptidase
   H2O [cytoplasm] + PAS_chr3_0252_translocate_3 [cytoplasm] → PAS_chr3_0252 [endoplasmic reticulum] + PAS_chr3_0252_sp [endoplasmic reticulum]

3604. PAS_chr3_0252_export sp to cytosol
   PAS_chr3_0252_sp [endoplasmic reticulum] → PAS_chr3_0252_sp [cytoplasm]

3605. PAS chr3 0252 M9 ERADM sec Sbh1p Sss1p Ssh1p Cdc48p Ubx2p Ufd1p Npl4p complex
   8 Ubiquitin_for_Transfer [cytoplasm] + PAS_chr3_0252_M9_misf_G5 [endoplasmic reticulum] → 8 Ubiquitin [cytoplasm] + PAS_chr3_0252_M9_misf_G6 [cytoplasm]

3606. PAS chr3 0252 M9 ERAD sec Dsk2p Rad23p Png1p Uba1p complex
   PAS_chr3_0252_M9_misf_G6 [cytoplasm] → 2 N-Acetyl-D-glucosamine 1-phosphate [cytoplasm] + 7 D-Mannose [endoplasmic reticulum] + PAS_chr3_0252_misfolding [cytoplasm]

3607. PAS_chr3_0252_M8_COPII_common_ERGLA_Sec12p_Sar1p_Sec23p_Sec24p_Erv29p COPII formation
   PAS_chr3_0252_M8_COP_coated [endoplasmic reticulum] → PAS_chr3_0252_M8_COP_coated [cytoplasm]

3608. PAS_chr3_0252_M8_COPII_common_ERGLA_Ypt1p_Uso1p_bug1p_Bet3p_Bet5p_Trs20p_Trs23p_Trs31p_Trs33p COPII fusion
   H2O [cytoplasm] + GTP [cytoplasm] + PAS_chr3_0252_M8_COP_coated [cytoplasm] → H+ [cytoplasm] + Phosphate [cytoplasm] + GDP [cytoplasm] + PAS_chr3_0252_M8 [Golgi]

3609. PAS chr3 0252 M8 GNG G4 mature GLER COPI formation Arf1p Gea2p Rer1p Erd2p Cop1p Sec26p Sec27p Sec21p Ret2p Sec28p Ret3p
   2 H2O [cytoplasm] + 2 GTP [cytoplasm] + PAS_chr3_0252_M8_GNG_G4_mature [Golgi] → 2 H+ [cytoplasm] + 2 Phosphate [cytoplasm] + 2 GDP [cytoplasm] + PAS_chr3_0252_M8_GNG_G4_mature_COPI_G1 [cytoplasm]

3610. PAS chr3 0252 M8 GNG G4 mature GLER COPI uncoating and fission Rer1p Ret2p Cop1p Sec27p Sec21p Bet1p
   PAS_chr3_0252_M8_GNG_G4_mature_COPI_G1 [cytoplasm] → PAS_chr3_0252_mature [endoplasmic reticulum]

3611. PAS_chr3_0252_M8_GNG_G4_mature_GLER3_final demand
   PAS_chr3_0252_mature [endoplasmic reticulum] → PAS_chr3_0252_folding [endoplasmic reticulum membrane]

3612. ZYMSTESTH_PP_no_1_fwd_complex_formation
   PAS_chr3_0252_folding [endoplasmic reticulum membrane] → ZYMSTESTH_PP_no_1_fwd_complex [cytoplasm]

3613. EPISTESTH_PP_no_1_fwd_complex_formation
   PAS_chr3_0252_folding [endoplasmic reticulum membrane] → EPISTESTH_PP_no_1_fwd_complex [cytoplasm]

3614. ERGSTESTH_PP_no_1_fwd_complex_formation
   PAS_chr3_0252_folding [endoplasmic reticulum membrane] → ERGSTESTH_PP_no_1_fwd_complex [cytoplasm]

3615. FECOSTESTH_PP_no_1_fwd_complex_formation
   PAS_chr3_0252_folding [endoplasmic reticulum membrane] → FECOSTESTH_PP_no_1_fwd_complex [cytoplasm]

3616. LANOSTESTH_PP_no_1_fwd_complex_formation
   PAS_chr3_0252_folding [endoplasmic reticulum membrane] → LANOSTESTH_PP_no_1_fwd_complex [cytoplasm]

3617. Importing PAS_chr3_0255 into m
   PAS_chr3_0255_peptide [cytoplasm] → PAS_chr3_0255_peptide [mitochondrion]

3618. export PAS_chr3_0255 subunit from m
   PAS_chr3_0255_subunit [mitochondrion] → PAS_chr3_0255_subunit [cytoplasm]

3619. Importing PAS_chr3_0264 into m
   PAS_chr3_0264_peptide [cytoplasm] → PAS_chr3_0264_peptide [mitochondrion]

3620. export PAS_chr3_0264 subunit from m
   PAS_chr3_0264_subunit [mitochondrion] → PAS_chr3_0264_subunit [cytoplasm]

3621. PAS_chr3_0271_Post_translation_PSTA_sec_BIP_NEFS_complex
   14 H2O [cytoplasm] + 14 ATP [cytoplasm] + PAS_chr3_0271_translocate_3 [cytoplasm] → 14 H+ [cytoplasm] + 14 Phosphate [cytoplasm] + 14 ADP [cytoplasm] + PAS_chr3_0271 [endoplasmic reticulum]

3622. PAS_chr3_0271_Signal peptidase
   H2O [cytoplasm] + PAS_chr3_0271_translocate_3 [cytoplasm] → PAS_chr3_0271 [endoplasmic reticulum] + PAS_chr3_0271_sp [endoplasmic reticulum]

3623. PAS_chr3_0271_export sp to cytosol
   PAS_chr3_0271_sp [endoplasmic reticulum] → PAS_chr3_0271_sp [cytoplasm]

3624. PAS_chr3_0271_ERADM_sec_Sbh1p_Sss1p_Ssh1p_Cdc48p_Ubx2p_Ufd1p_Npl4p_complex
   8 Ubiquitin_for_Transfer [cytoplasm] + PAS_chr3_0271_misf_G5 [endoplasmic reticulum] → 8 Ubiquitin [cytoplasm] + PAS_chr3_0271_misf_G6 [cytoplasm]

3625. PAS_chr3_0271_COPII_common_ERGLA_Sec12p_Sar1p_Sec23p_Sec24p_Erv29p COPII formation
   PAS_chr3_0271_COP_coated [endoplasmic reticulum] → PAS_chr3_0271_COP_coated [cytoplasm]

3626. PAS_chr3_0271_COPII_common_ERGLA_Ypt1p_Uso1p_bug1p_Bet3p_Bet5p_Trs20p_Trs23p_Trs31p_Trs33p COPII fusion
   H2O [cytoplasm] + GTP [cytoplasm] + PAS_chr3_0271_COP_coated [cytoplasm] → H+ [cytoplasm] + Phosphate [cytoplasm] + GDP [cytoplasm] + PAS_chr3_0271 [Golgi]

3627. PAS chr3 0271 mature GLER COPI formation Arf1p Gea2p Rer1p Erd2p Cop1p Sec26p Sec27p Sec21p Ret2p Sec28p Ret3p
   2 H2O [cytoplasm] + 2 GTP [cytoplasm] + PAS_chr3_0271_mature [Golgi] → 2 H+ [cytoplasm] + 2 Phosphate [cytoplasm] + 2 GDP [cytoplasm] + PAS_chr3_0271_mature_COPI_G1 [cytoplasm]

3628. PAS chr3 0271 mature GLER COPI uncoating and fission Rer1p Ret2p Cop1p Sec27p Sec21p Bet1p
   PAS_chr3_0271_mature_COPI_G1 [cytoplasm] → PAS_chr3_0271_mature [endoplasmic reticulum]

3629. PAS_chr3_0271_mature_GLER3_final demand
   PAS_chr3_0271_mature [endoplasmic reticulum] → PAS_chr3_0271_folding [endoplasmic reticulum membrane]

3630. LPEAT_PP_no_1_fwd_complex_formation
   PAS_chr3_0271_folding [endoplasmic reticulum membrane] → LPEAT_PP_no_1_fwd_complex [cytoplasm]

3631. AGAT_PP_no_2_fwd_complex_formation
   PAS_chr3_0271_folding [endoplasmic reticulum membrane] → AGAT_PP_no_2_fwd_complex [cytoplasm]

3632. LPCAT_PP_no_1_fwd_complex_formation
   PAS_chr3_0271_folding [endoplasmic reticulum membrane] → LPCAT_PP_no_1_fwd_complex [cytoplasm]

3633. PAS_chr3_0282_Post_translation_PSTA_sec_BIP_NEFS_complex
   17 H2O [cytoplasm] + 17 ATP [cytoplasm] + PAS_chr3_0282_translocate_3 [cytoplasm] → 17 H+ [cytoplasm] + 17 Phosphate [cytoplasm] + 17 ADP [cytoplasm] + PAS_chr3_0282 [endoplasmic reticulum]

3634. PAS_chr3_0282_Signal peptidase
   H2O [cytoplasm] + PAS_chr3_0282_translocate_3 [cytoplasm] → PAS_chr3_0282 [endoplasmic reticulum] + PAS_chr3_0282_sp [endoplasmic reticulum]

3635. PAS_chr3_0282_export sp to cytosol
   PAS_chr3_0282_sp [endoplasmic reticulum] → PAS_chr3_0282_sp [cytoplasm]

3636. PAS_chr3_0282_Survaliancecplx formation of misfoled protein_Yos9p_Hrd1p_Hrd3p
   8 Ubiquitin_for_Transfer [cytoplasm] + PAS_chr3_0282_misf_G5 [endoplasmic reticulum] → 8 Ubiquitin [cytoplasm] + PAS_chr3_0282_misf_G6 [cytoplasm]

3637. PAS_chr3_0282_COPII_common_ERGLA_Sec12p_Sar1p_Sec23p_Sec24p_Erv29p COPII formation
   PAS_chr3_0282_COP_coated [endoplasmic reticulum] → PAS_chr3_0282_COP_coated [cytoplasm]

3638. PAS_chr3_0282_COPII_common_ERGLA_Ypt1p_Uso1p_bug1p_Bet3p_Bet5p_Trs20p_Trs23p_Trs31p_Trs33p COPII fusion
   H2O [cytoplasm] + GTP [cytoplasm] + PAS_chr3_0282_COP_coated [cytoplasm] → H+ [cytoplasm] + Phosphate [cytoplasm] + GDP [cytoplasm] + PAS_chr3_0282 [Golgi]

3639. PAS chr3 0282 mature LDSV Arf1p Sec3p Sec5p Sec6p Sec8p Sec10p Sec15p Exo70p Exo84p Sec4p Chc1p Clc1p
   H2O [cytoplasm] + GTP [cytoplasm] + PAS_chr3_0282_mature [Golgi] → H+ [cytoplasm] + Phosphate [cytoplasm] + GDP [cytoplasm] + PAS_chr3_0282_folding [cell envelope]

3640. UREAt_no_3_fwd_complex_formation
   PAS_chr3_0282_folding [cell envelope] → UREAt_no_3_fwd_complex [cytoplasm]

3641. PAS_chr3_0291_Post_translation_PSTB_sec_Get1_Get2_complex
   PAS_chr3_0291_translocate_2 [cytoplasm] → PAS_chr3_0291 [endoplasmic reticulum]

3642. PAS_chr3_0291_GPI_G6_Survaliancecplx formation of misfoled protein_Yos9p_Hrd1p_Hrd3p
   8 Ubiquitin_for_Transfer [cytoplasm] + PAS_chr3_0291_GPI_G6_misf_G5 [endoplasmic reticulum] → 8 Ubiquitin [cytoplasm] + PAS_chr3_0291_GPI_G6_misf_G6 [cytoplasm]

3643. PAS_chr3_0291_GPI_G6_COPII_GPI_ERGLB_Sec13p_Sec31p_Sec16p_Sed4p_Sec5p_Sec17p COPII formation
   PAS_chr3_0291_GPI_G6_GPI_G1_COP [endoplasmic reticulum] → PAS_chr3_0291_GPI_G6_GPI_G2_COP [cytoplasm]

3644. PAS_chr3_0291_GPI_G6_COPII_GPI_ERGLB_Ypt1p_Uso1p_Bet3p_Bet5p_Trs20p_Trs23p_Trs31p_Trs33p_complex COPII fusion
   H2O [cytoplasm] + GTP [cytoplasm] + PAS_chr3_0291_GPI_G6_GPI_G2_COP [cytoplasm] → H+ [cytoplasm] + Phosphate [cytoplasm] + GDP [cytoplasm] + PAS_chr3_0291_GPI_G6 [Golgi]

3645. PAS chr3 0291 GPI G6 mature transportFromGolgiToOthercompartment
   PAS_chr3_0291_GPI_G6_mature [Golgi] → PAS_chr3_0291_folding [mitochondrion]

3646. Coq1_no_1_fwd_complex_formation
   PAS_chr3_0291_folding [mitochondrion] → Coq1_no_1_fwd_complex [cytoplasm]

3647. HBZOPT6m_no_1_fwd_complex_formation
   PAS_chr3_0291_folding [mitochondrion] → HBZOPT6m_no_1_fwd_complex [cytoplasm]

3648. Importing PAS_chr3_0295 into vm
   PAS_chr3_0295_peptide [cytoplasm] → PAS_chr3_0295_peptide [vacuolar membrane]

3649. export PAS_chr3_0295 subunit from vm
   PAS_chr3_0295_subunit [vacuolar membrane] → PAS_chr3_0295_subunit [cytoplasm]

3650. PAS_chr3_0305_Post_translation_PSTA_sec_BIP_NEFS_complex
   8 H2O [cytoplasm] + 8 ATP [cytoplasm] + PAS_chr3_0305_translocate_3 [cytoplasm] → 8 H+ [cytoplasm] + 8 Phosphate [cytoplasm] + 8 ADP [cytoplasm] + PAS_chr3_0305 [endoplasmic reticulum]

3651. PAS_chr3_0305_Signal peptidase
   H2O [cytoplasm] + PAS_chr3_0305_translocate_3 [cytoplasm] → PAS_chr3_0305 [endoplasmic reticulum] + PAS_chr3_0305_sp [endoplasmic reticulum]

3652. PAS_chr3_0305_export sp to cytosol
   PAS_chr3_0305_sp [endoplasmic reticulum] → PAS_chr3_0305_sp [cytoplasm]

3653. PAS_chr3_0305_Survaliancecplx formation of misfoled protein_Yos9p_Hrd1p_Hrd3p
   8 Ubiquitin_for_Transfer [cytoplasm] + PAS_chr3_0305_misf_G5 [endoplasmic reticulum] → 8 Ubiquitin [cytoplasm] + PAS_chr3_0305_misf_G6 [cytoplasm]

3654. PAS_chr3_0305_COPII_common_ERGLA_Sec12p_Sar1p_Sec23p_Sec24p_Erv29p COPII formation
   PAS_chr3_0305_COP_coated [endoplasmic reticulum] → PAS_chr3_0305_COP_coated [cytoplasm]

3655. PAS_chr3_0305_COPII_common_ERGLA_Ypt1p_Uso1p_Bet3p_Bet5p_Trs20p_Trs23p_Trs31p_Trs33p COPII fusion
   H2O [cytoplasm] + GTP [cytoplasm] + PAS_chr3_0305_COP_coated [cytoplasm] → H+ [cytoplasm] + Phosphate [cytoplasm] + GDP [cytoplasm] + PAS_chr3_0305 [Golgi]

3656. PAS chr3 0305 mature GLER COPI formation Arf1p Gea2p Rer1p Erd2p Cop1p Sec26p Sec27p Sec21p Ret2p Sec28p Ret3p
   2 H2O [cytoplasm] + 2 GTP [cytoplasm] + PAS_chr3_0305_mature [Golgi] → 2 H+ [cytoplasm] + 2 Phosphate [cytoplasm] + 2 GDP [cytoplasm] + PAS_chr3_0305_mature_COPI_G1 [cytoplasm]

3657. PAS chr3 0305 mature GLER COPI uncoating and fission Rer1p Ret2p Cop1p Sec27p Sec21p Bet1p
   PAS_chr3_0305_mature_COPI_G1 [cytoplasm] → PAS_chr3_0305_mature [endoplasmic reticulum]

3658. PAS_chr3_0306_Post_translation_PSTA_sec_BIP_NEFS_complex
   15 H2O [cytoplasm] + 15 ATP [cytoplasm] + PAS_chr3_0306_translocate_3 [cytoplasm] → 15 H+ [cytoplasm] + 15 Phosphate [cytoplasm] + 15 ADP [cytoplasm] + PAS_chr3_0306 [endoplasmic reticulum]

3659. PAS_chr3_0306_Signal peptidase
   H2O [cytoplasm] + PAS_chr3_0306_translocate_3 [cytoplasm] → PAS_chr3_0306 [endoplasmic reticulum] + PAS_chr3_0306_sp [endoplasmic reticulum]

3660. PAS_chr3_0306_export sp to cytosol
   PAS_chr3_0306_sp [endoplasmic reticulum] → PAS_chr3_0306_sp [cytoplasm]

3661. PAS_chr3_0306_GPI_G6_Survaliancecplx formation of misfoled protein_Yos9p_Hrd1p_Hrd3p
   8 Ubiquitin_for_Transfer [cytoplasm] + PAS_chr3_0306_GPI_G6_misf_G5 [endoplasmic reticulum] → 8 Ubiquitin [cytoplasm] + PAS_chr3_0306_GPI_G6_misf_G6 [cytoplasm]

3662. PAS_chr3_0306_GPI_G6_COPII_GPI_ERGLB_Sec13p_Sec31p_Sec16p_Sed4p_Sec5p_Sec17p COPII formation
   PAS_chr3_0306_GPI_G6_GPI_G1_COP [endoplasmic reticulum] → PAS_chr3_0306_GPI_G6_GPI_G2_COP [cytoplasm]

3663. PAS_chr3_0306_GPI_G6_COPII_GPI_ERGLB_Ypt1p_Uso1p_Bet3p_Bet5p_Trs20p_Trs23p_Trs31p_Trs33p_complex COPII fusion
   H2O [cytoplasm] + GTP [cytoplasm] + PAS_chr3_0306_GPI_G6_GPI_G2_COP [cytoplasm] → H+ [cytoplasm] + Phosphate [cytoplasm] + GDP [cytoplasm] + PAS_chr3_0306_GPI_G6 [Golgi]

3664. PAS chr3 0306 GPI G6 mature HDSVI Arf1p Pep12p Swa2p Chc1p Clc1p Apl4p Apl2p Apm1p Aps1p
   H2O [cytoplasm] + GTP [cytoplasm] + PAS_chr3_0306_GPI_G6_mature [Golgi] → H+ [cytoplasm] + Phosphate [cytoplasm] + GDP [cytoplasm] + PAS_chr3_0306_GPI_G6_mature [cell envelope]

3665. PAS chr3 0306 GPI G6 mature HDSVII Vps1p Chc1p Clc1p
   H2O [cytoplasm] + GTP [cytoplasm] + PAS_chr3_0306_GPI_G6_mature [cell envelope] → H+ [cytoplasm] + Phosphate [cytoplasm] + GDP [cytoplasm] + PAS_chr3_0306_folding [extracellular]

3666. 13GS_no_1_fwd_complex_formation
   PAS_chr3_0306_folding [extracellular] → 13GS_no_1_fwd_complex [cytoplasm]

3667. PAS_chr3_0317_Post_translation_PSTA_sec_BIP_NEFS_complex
   11 H2O [cytoplasm] + 11 ATP [cytoplasm] + PAS_chr3_0317_translocate_3 [cytoplasm] → 11 H+ [cytoplasm] + 11 Phosphate [cytoplasm] + 11 ADP [cytoplasm] + PAS_chr3_0317 [endoplasmic reticulum]

3668. PAS_chr3_0317_Signal peptidase
   H2O [cytoplasm] + PAS_chr3_0317_translocate_3 [cytoplasm] → PAS_chr3_0317 [endoplasmic reticulum] + PAS_chr3_0317_sp [endoplasmic reticulum]

3669. PAS_chr3_0317_export sp to cytosol
   PAS_chr3_0317_sp [endoplasmic reticulum] → PAS_chr3_0317_sp [cytoplasm]

3670. PAS_chr3_0317_OG_M1_Survaliancecplx formation of misfoled protein_Yos9p_Hrd1p_Hrd3p
   8 Ubiquitin_for_Transfer [cytoplasm] + PAS_chr3_0317_OG_M1_misf_G5 [endoplasmic reticulum] → 8 Ubiquitin [cytoplasm] + PAS_chr3_0317_OG_M1_misf_G6 [cytoplasm]

3671. PAS chr3 0317 OG M1 ERAD sec Dsk2p Rad23p Png1p Uba1p complex
   PAS_chr3_0317_OG_M1_misf_G6 [cytoplasm] → 2 D-Mannose [endoplasmic reticulum] + PAS_chr3_0317_misfolding [cytoplasm]

3672. PAS_chr3_0317_OG_M1_COPII_common_ERGLA_Sec12p_Sar1p_Sec23p_Sec24p_Erv29p COPII formation
   PAS_chr3_0317_OG_M1_COP_coated [endoplasmic reticulum] → PAS_chr3_0317_OG_M1_COP_coated [cytoplasm]

3673. PAS_chr3_0317_OG_M1_COPII_common_ERGLA_Ypt1p_Uso1p_Bet3p_Bet5p_Trs20p_Trs23p_Trs31p_Trs33p COPII fusion
   H2O [cytoplasm] + GTP [cytoplasm] + PAS_chr3_0317_OG_M1_COP_coated [cytoplasm] → H+ [cytoplasm] + Phosphate [cytoplasm] + GDP [cytoplasm] + PAS_chr3_0317_OG_M1 [Golgi]

3674. PAS chr3 0317 OG M1 GOG G1 mature GLER COPI formation Arf1p Gea2p Rer1p Erd2p Cop1p Sec26p Sec27p Sec21p Ret2p Sec28p Ret3p
   2 H2O [cytoplasm] + 2 GTP [cytoplasm] + PAS_chr3_0317_OG_M1_GOG_G1_mature [Golgi] → 2 H+ [cytoplasm] + 2 Phosphate [cytoplasm] + 2 GDP [cytoplasm] + PAS_chr3_0317_OG_M1_GOG_G1_mature_COPI_G1 [cytoplasm]

3675. PAS chr3 0317 OG M1 GOG G1 mature GLER COPI uncoating and fission Rer1p Ret2p Cop1p Sec27p Sec21p Bet1p
   PAS_chr3_0317_OG_M1_GOG_G1_mature_COPI_G1 [cytoplasm] → PAS_chr3_0317_mature [endoplasmic reticulum]

3676. PAS_chr3_0357 Signal peptidase
   H2O [cytoplasm] + PAS_chr3_0357_translocate_3 [cytoplasm] → PAS_chr3_0357 [endoplasmic reticulum] + PAS_chr3_0357_sp [endoplasmic reticulum]

3677. PAS_chr3_0357_export sp to cytosol
   PAS_chr3_0357_sp [endoplasmic reticulum] → PAS_chr3_0357_sp [cytoplasm]

3678. PAS_chr3_0357_M9_Survaliancecplx formation of misfoled protein_Yos9p_Hrd1p_Hrd3p
   8 Ubiquitin_for_Transfer [cytoplasm] + PAS_chr3_0357_M9_misf_G5 [endoplasmic reticulum] → 8 Ubiquitin [cytoplasm] + PAS_chr3_0357_M9_misf_G6 [cytoplasm]

3679. PAS chr3 0357 M9 ERAD sec Dsk2p Rad23p Png1p Uba1p complex
   PAS_chr3_0357_M9_misf_G6 [cytoplasm] → 4 N-Acetyl-D-glucosamine 1-phosphate [cytoplasm] + 14 D-Mannose [endoplasmic reticulum] + PAS_chr3_0357_misfolding [cytoplasm]

3680. PAS_chr3_0357_M8_COPII_common_ERGLA_Sec12p_Sar1p_Sec23p_Sec24p_Erv29p COPII formation
   PAS_chr3_0357_M8_COP_coated [endoplasmic reticulum] → PAS_chr3_0357_M8_COP_coated [cytoplasm]

3681. PAS_chr3_0357_M8_COPII_common_ERGLA_Ypt1p_Uso1p_bug1p_Bet3p_Bet5p_Trs20p_Trs23p_Trs31p_Trs33p COPII fusion
   H2O [cytoplasm] + GTP [cytoplasm] + PAS_chr3_0357_M8_COP_coated [cytoplasm] → H+ [cytoplasm] + Phosphate [cytoplasm] + GDP [cytoplasm] + PAS_chr3_0357_M8 [Golgi]

3682. PAS chr3 0357 M8 GNG G4 mature transportFromGolgiToOthercompartment
   PAS_chr3_0357_M8_GNG_G4_mature [Golgi] → PAS_chr3_0357_folding [Golgi membrane]

3683. GLCCERS16d4_no_1_fwd_complex_formation
   PAS_chr3_0357_folding [Golgi membrane] → GLCCERS16d4_no_1_fwd_complex [cytoplasm]

3684. GLCCERS16d8_no_1_fwd_complex_formation
   PAS_chr3_0357_folding [Golgi membrane] → GLCCERS16d8_no_1_fwd_complex [cytoplasm]

3685. GLCCERS16m9_no_1_fwd_complex_formation
   PAS_chr3_0357_folding [Golgi membrane] → GLCCERS16m9_no_1_fwd_complex [cytoplasm]

3686. GLCCERS18_no_1_fwd_complex_formation
   PAS_chr3_0357_folding [Golgi membrane] → GLCCERS18_no_1_fwd_complex [cytoplasm]

3687. GLCCERS18d4_no_1_fwd_complex_formation
   PAS_chr3_0357_folding [Golgi membrane] → GLCCERS18d4_no_1_fwd_complex [cytoplasm]

3688. GLCCERS18d8_no_1_fwd_complex_formation
   PAS_chr3_0357_folding [Golgi membrane] → GLCCERS18d8_no_1_fwd_complex [cytoplasm]

3689. GLCCERS18m9_no_1_fwd_complex_formation
   PAS_chr3_0357_folding [Golgi membrane] → GLCCERS18m9_no_1_fwd_complex [cytoplasm]

3690. Importing PAS_chr3_0365 into m
   PAS_chr3_0365_peptide [cytoplasm] → PAS_chr3_0365_peptide [mitochondrion]

3691. export PAS_chr3_0365 subunit from m
   PAS_chr3_0365_subunit [mitochondrion] → PAS_chr3_0365_subunit [cytoplasm]

3692. PAS_chr3_0368_Post_translation_PSTA_sec_BIP_NEFS_complex
   30 H2O [cytoplasm] + 30 ATP [cytoplasm] + PAS_chr3_0368_translocate_3 [cytoplasm] → 30 H+ [cytoplasm] + 30 Phosphate [cytoplasm] + 30 ADP [cytoplasm] + PAS_chr3_0368 [endoplasmic reticulum]

3693. PAS_chr3_0368_Signal peptidase
   H2O [cytoplasm] + PAS_chr3_0368_translocate_3 [cytoplasm] → PAS_chr3_0368 [endoplasmic reticulum] + PAS_chr3_0368_sp [endoplasmic reticulum]

3694. PAS_chr3_0368_export sp to cytosol
   PAS_chr3_0368_sp [endoplasmic reticulum] → PAS_chr3_0368_sp [cytoplasm]

3695. PAS chr3 0368 OG M1 M9 ERADM sec Sbh1p Sss1p Ssh1p Cdc48p Ubx2p Ufd1p Npl4p complex
   8 Ubiquitin_for_Transfer [cytoplasm] + PAS_chr3_0368_OG_M1_M9_misf_G5 [endoplasmic reticulum] → 8 Ubiquitin [cytoplasm] + PAS_chr3_0368_OG_M1_M9_misf_G6 [cytoplasm]

3696. PAS chr3 0368 OG M1 M9 ERAD sec Dsk2p Rad23p Png1p Uba1p complex
   PAS_chr3_0368_OG_M1_M9_misf_G6 [cytoplasm] → 4 N-Acetyl-D-glucosamine 1-phosphate [cytoplasm] + 15 D-Mannose [endoplasmic reticulum] + PAS_chr3_0368_misfolding [cytoplasm]

3697. PAS_chr3_0368_OG_M1_M8_COPII_common_ERGLA_Sec12p_Sar1p_Sec23p_Sec24p_Erv29p COPII formation
   PAS_chr3_0368_OG_M1_M8_COP_coated [endoplasmic reticulum] → PAS_chr3_0368_OG_M1_M8_COP_coated [cytoplasm]

3698. PAS_chr3_0368_OG_M1_M8_COPII_common_ERGLA_Ypt1p_Uso1p_bug1p_Bet3p_Bet5p_Trs20p_Trs23p_Trs31p_Trs33p COPII fusion
   H2O [cytoplasm] + GTP [cytoplasm] + PAS_chr3_0368_OG_M1_M8_COP_coated [cytoplasm] → H+ [cytoplasm] + Phosphate [cytoplasm] + GDP [cytoplasm] + PAS_chr3_0368_OG_M1_M8 [Golgi]

3699. PAS chr3 0368 OG M1 M8 GNG G4 GOG G1 mature GLER COPI formation Arf1p Gea2p Rer1p Erd2p Cop1p Sec26p Sec27p Sec21p Ret2p Sec28p Ret3p
   2 H2O [cytoplasm] + 2 GTP [cytoplasm] + PAS_chr3_0368_OG_M1_M8_GNG_G4_GOG_G1_mature [Golgi] → 2 H+ [cytoplasm] + 2 Phosphate [cytoplasm] + 2 GDP [cytoplasm] + PAS_chr3_0368_OG_M1_M8_GNG_G4_GOG_G1_mature_COPI_G1 [cytoplasm]

3700. PAS chr3 0368 OG M1 M8 GNG G4 GOG G1 mature GLER COPI uncoating and fission Rer1p Ret2p Cop1p Sec27p Sec21p Bet1p
   PAS_chr3_0368_OG_M1_M8_GNG_G4_GOG_G1_mature_COPI_G1 [cytoplasm] → PAS_chr3_0368_mature [endoplasmic reticulum]

3701. PAS_chr3_0368_OG_M1_M8_GNG_G4_GOG_G1_mature_GLER3_final demand
   PAS_chr3_0368_mature [endoplasmic reticulum] → PAS_chr3_0368_folding [endoplasmic reticulum membrane]

3702. NTP1er_no_3_fwd_complex_formation
   PAS_chr3_0368_folding [endoplasmic reticulum membrane] → NTP1er_no_3_fwd_complex [cytoplasm]

3703. PAS_chr3_0369_Post_translation_PSTA_sec_BIP_NEFS_complex
   13 H2O [cytoplasm] + 13 ATP [cytoplasm] + PAS_chr3_0369_translocate_3 [cytoplasm] → 13 H+ [cytoplasm] + 13 Phosphate [cytoplasm] + 13 ADP [cytoplasm] + PAS_chr3_0369 [endoplasmic reticulum]

3704. PAS_chr3_0369_Signal peptidase
   H2O [cytoplasm] + PAS_chr3_0369_translocate_3 [cytoplasm] → PAS_chr3_0369 [endoplasmic reticulum] + PAS_chr3_0369_sp [endoplasmic reticulum]

3705. PAS_chr3_0369_export sp to cytosol
   PAS_chr3_0369_sp [endoplasmic reticulum] → PAS_chr3_0369_sp [cytoplasm]

3706. PAS chr3 0369 GPI G6 ERADM sec Sbh1p Sss1p Ssh1p Cdc48p Ubx2p Ufd1p Npl4p complex
   8 Ubiquitin_for_Transfer [cytoplasm] + PAS_chr3_0369_GPI_G6_misf_G5 [endoplasmic reticulum] → 8 Ubiquitin [cytoplasm] + PAS_chr3_0369_GPI_G6_misf_G6 [cytoplasm]

3707. PAS_chr3_0369_GPI_G6_COPII_GPI_ERGLB_Sec13p_Sec31p_Sec16p_Sed4p_Sec5p_Sec17p COPII formation
   PAS_chr3_0369_GPI_G6_GPI_G1_COP [endoplasmic reticulum] → PAS_chr3_0369_GPI_G6_GPI_G2_COP [cytoplasm]

3708. PAS_chr3_0369_GPI_G6_COPII_GPI_ERGLB_Ypt1p_Uso1p_Bet3p_Bet5p_Trs20p_Trs23p_Trs31p_Trs33p_complex COPII fusion
   H2O [cytoplasm] + GTP [cytoplasm] + PAS_chr3_0369_GPI_G6_GPI_G2_COP [cytoplasm] → H+ [cytoplasm] + Phosphate [cytoplasm] + GDP [cytoplasm] + PAS_chr3_0369_GPI_G6 [Golgi]

3709. PAS chr3 0369 GPI G6 mature GLER COPI formation Arf1p Gea2p Rer1p Erd2p Cop1p Sec26p Sec27p Sec21p Ret2p Sec28p Ret3p
   2 H2O [cytoplasm] + 2 GTP [cytoplasm] + PAS_chr3_0369_GPI_G6_mature [Golgi] → 2 H+ [cytoplasm] + 2 Phosphate [cytoplasm] + 2 GDP [cytoplasm] + PAS_chr3_0369_GPI_G6_mature_COPI_G1 [cytoplasm]

3710. PAS chr3 0369 GPI G6 mature GLER COPI uncoating and fission Rer1p Ret2p Cop1p Sec27p Sec21p Bet1p
   PAS_chr3_0369_GPI_G6_mature_COPI_G1 [cytoplasm] → PAS_chr3_0369_mature [endoplasmic reticulum]

3711. PAS_chr3_0369_GPI_G6_mature_GLER3_final demand
   PAS_chr3_0369_mature [endoplasmic reticulum] → PAS_chr3_0369_folding [endoplasmic reticulum membrane]

3712. GPIAT_no_1_fwd_complex_formation
   PAS_chr3_0369_folding [endoplasmic reticulum membrane] → GPIAT_no_1_fwd_complex [cytoplasm]

3713. GPIAT_no_1_rvs_complex_formation
   PAS_chr3_0369_folding [endoplasmic reticulum membrane] → GPIAT_no_1_rvs_complex [cytoplasm]

3714. PAS_chr3_0371_Post_translation_PSTA_sec_BIP_NEFS_complex
   10 H2O [cytoplasm] + 10 ATP [cytoplasm] + PAS_chr3_0371_translocate_3 [cytoplasm] → 10 H+ [cytoplasm] + 10 Phosphate [cytoplasm] + 10 ADP [cytoplasm] + PAS_chr3_0371 [endoplasmic reticulum]

3715. PAS_chr3_0371_Signal peptidase
   H2O [cytoplasm] + PAS_chr3_0371_translocate_3 [cytoplasm] → PAS_chr3_0371 [endoplasmic reticulum] + PAS_chr3_0371_sp [endoplasmic reticulum]

3716. PAS_chr3_0371_export sp to cytosol
   PAS_chr3_0371_sp [endoplasmic reticulum] → PAS_chr3_0371_sp [cytoplasm]

3717. PAS_chr3_0371_M9_Survaliancecplx formation of misfoled protein_Yos9p_Hrd1p_Hrd3p
   8 Ubiquitin_for_Transfer [cytoplasm] + PAS_chr3_0371_M9_misf_G5 [endoplasmic reticulum] → 8 Ubiquitin [cytoplasm] + PAS_chr3_0371_M9_misf_G6 [cytoplasm]

3718. PAS chr3 0371 M9 ERAD sec Dsk2p Rad23p Png1p Uba1p complex
   PAS_chr3_0371_M9_misf_G6 [cytoplasm] → 2 N-Acetyl-D-glucosamine 1-phosphate [cytoplasm] + 7 D-Mannose [endoplasmic reticulum] + PAS_chr3_0371_misfolding [cytoplasm]

3719. PAS_chr3_0371_M8_COPII_common_ERGLA_Sec12p_Sar1p_Sec23p_Sec24p_Erv29p COPII formation
   PAS_chr3_0371_M8_COP_coated [endoplasmic reticulum] → PAS_chr3_0371_M8_COP_coated [cytoplasm]

3720. PAS_chr3_0371_M8_COPII_common_ERGLA_Ypt1p_Uso1p_Bet3p_Bet5p_Trs20p_Trs23p_Trs31p_Trs33p COPII fusion
   H2O [cytoplasm] + GTP [cytoplasm] + PAS_chr3_0371_M8_COP_coated [cytoplasm] → H+ [cytoplasm] + Phosphate [cytoplasm] + GDP [cytoplasm] + PAS_chr3_0371_M8 [Golgi]

3721. PAS chr3 0371 M8 GNG G4 mature GLER COPI formation Arf1p Gea2p Rer1p Erd2p Cop1p Sec26p Sec27p Sec21p Ret2p Sec28p Ret3p
   2 H2O [cytoplasm] + 2 GTP [cytoplasm] + PAS_chr3_0371_M8_GNG_G4_mature [Golgi] → 2 H+ [cytoplasm] + 2 Phosphate [cytoplasm] + 2 GDP [cytoplasm] + PAS_chr3_0371_M8_GNG_G4_mature_COPI_G1 [cytoplasm]

3722. PAS chr3 0371 M8 GNG G4 mature GLER COPI uncoating and fission Rer1p Ret2p Cop1p Sec27p Sec21p Bet1p
   PAS_chr3_0371_M8_GNG_G4_mature_COPI_G1 [cytoplasm] → PAS_chr3_0371_mature [endoplasmic reticulum]

3723. PAS_chr3_0386_Post_translation_PSTA_sec_BIP_NEFS_complex
   10 H2O [cytoplasm] + 10 ATP [cytoplasm] + PAS_chr3_0386_translocate_3 [cytoplasm] → 10 H+ [cytoplasm] + 10 Phosphate [cytoplasm] + 10 ADP [cytoplasm] + PAS_chr3_0386 [endoplasmic reticulum]

3724. PAS_chr3_0386_Signal peptidase
   H2O [cytoplasm] + PAS_chr3_0386_translocate_3 [cytoplasm] → PAS_chr3_0386 [endoplasmic reticulum] + PAS_chr3_0386_sp [endoplasmic reticulum]

3725. PAS_chr3_0386_export sp to cytosol
   PAS_chr3_0386_sp [endoplasmic reticulum] → PAS_chr3_0386_sp [cytoplasm]

3726. PAS_chr3_0386_ERADM_sec_Sbh1p_Sss1p_Ssh1p_Cdc48p_Ubx2p_Ufd1p_Npl4p_complex
   8 Ubiquitin_for_Transfer [cytoplasm] + PAS_chr3_0386_misf_G5 [endoplasmic reticulum] → 8 Ubiquitin [cytoplasm] + PAS_chr3_0386_misf_G6 [cytoplasm]

3727. PAS_chr3_0386_COPII_common_ERGLA_Sec12p_Sar1p_Sec23p_Sec24p_Erv29p COPII formation
   PAS_chr3_0386_COP_coated [endoplasmic reticulum] → PAS_chr3_0386_COP_coated [cytoplasm]

3728. PAS_chr3_0386_COPII_common_ERGLA_Ypt1p_Uso1p_bug1p_Bet3p_Bet5p_Trs20p_Trs23p_Trs31p_Trs33p COPII fusion
   H2O [cytoplasm] + GTP [cytoplasm] + PAS_chr3_0386_COP_coated [cytoplasm] → H+ [cytoplasm] + Phosphate [cytoplasm] + GDP [cytoplasm] + PAS_chr3_0386 [Golgi]

3729. PAS chr3 0386 mature GLER COPI formation Arf1p Gea2p Rer1p Erd2p Cop1p Sec26p Sec27p Sec21p Ret2p Sec28p Ret3p
   2 H2O [cytoplasm] + 2 GTP [cytoplasm] + PAS_chr3_0386_mature [Golgi] → 2 H+ [cytoplasm] + 2 Phosphate [cytoplasm] + 2 GDP [cytoplasm] + PAS_chr3_0386_mature_COPI_G1 [cytoplasm]

3730. PAS chr3 0386 mature GLER COPI uncoating and fission Rer1p Ret2p Cop1p Sec27p Sec21p Bet1p
   PAS_chr3_0386_mature_COPI_G1 [cytoplasm] → PAS_chr3_0386_mature [endoplasmic reticulum]

3731. PAS_chr3_0386_mature_GLER3_final demand
   PAS_chr3_0386_mature [endoplasmic reticulum] → PAS_chr3_0386_folding [endoplasmic reticulum membrane]

3732. BMTer_no_5_fwd_complex_formation
   PAS_chr3_0386_folding [endoplasmic reticulum membrane] → BMTer_no_5_fwd_complex [cytoplasm]

3733. GPIMTer_no_5_fwd_complex_formation
   PAS_chr3_0386_folding [endoplasmic reticulum membrane] → GPIMTer_no_5_fwd_complex [cytoplasm]

3734. H5MTer_no_5_fwd_complex_formation
   PAS_chr3_0386_folding [endoplasmic reticulum membrane] → H5MTer_no_5_fwd_complex [cytoplasm]

3735. H6MTer_no_5_fwd_complex_formation
   PAS_chr3_0386_folding [endoplasmic reticulum membrane] → H6MTer_no_5_fwd_complex [cytoplasm]

3736. H6MTer_no_5_rvs_complex_formation
   PAS_chr3_0386_folding [endoplasmic reticulum membrane] → H6MTer_no_5_rvs_complex [cytoplasm]

3737. Importing PAS_chr3_0402 into m
   PAS_chr3_0402_peptide [cytoplasm] → PAS_chr3_0402_peptide [mitochondrion]

3738. export PAS_chr3_0402 subunit from m
   PAS_chr3_0402_subunit [mitochondrion] → PAS_chr3_0402_subunit [cytoplasm]

3739. Importing PAS_chr3_0408 into m
   PAS_chr3_0408_peptide [cytoplasm] → PAS_chr3_0408_peptide [mitochondrion]

3740. export PAS_chr3_0408 subunit from m
   PAS_chr3_0408_subunit [mitochondrion] → PAS_chr3_0408_subunit [cytoplasm]

3741. PAS_chr3_0409_Post_translation_PSTA_sec_BIP_NEFS_complex
   22 H2O [cytoplasm] + 22 ATP [cytoplasm] + PAS_chr3_0409_translocate_3 [cytoplasm] → 22 H+ [cytoplasm] + 22 Phosphate [cytoplasm] + 22 ADP [cytoplasm] + PAS_chr3_0409 [endoplasmic reticulum]

3742. PAS_chr3_0409_Signal peptidase
   H2O [cytoplasm] + PAS_chr3_0409_translocate_3 [cytoplasm] → PAS_chr3_0409 [endoplasmic reticulum] + PAS_chr3_0409_sp [endoplasmic reticulum]

3743. PAS_chr3_0409_export sp to cytosol
   PAS_chr3_0409_sp [endoplasmic reticulum] → PAS_chr3_0409_sp [cytoplasm]

3744. PAS_chr3_0409_OG_M1_Survaliancecplx formation of misfoled protein_Yos9p_Hrd1p_Hrd3p
   8 Ubiquitin_for_Transfer [cytoplasm] + PAS_chr3_0409_OG_M1_misf_G5 [endoplasmic reticulum] → 8 Ubiquitin [cytoplasm] + PAS_chr3_0409_OG_M1_misf_G6 [cytoplasm]

3745. PAS chr3 0409 OG M1 ERAD sec Dsk2p Rad23p Png1p Uba1p complex
   PAS_chr3_0409_OG_M1_misf_G6 [cytoplasm] → 2 D-Mannose [endoplasmic reticulum] + PAS_chr3_0409_misfolding [cytoplasm]

3746. PAS_chr3_0409_OG_M1_COPII_common_ERGLA_Sec12p_Sar1p_Sec23p_Sec24p_Erv29p COPII formation
   PAS_chr3_0409_OG_M1_COP_coated [endoplasmic reticulum] → PAS_chr3_0409_OG_M1_COP_coated [cytoplasm]

3747. PAS_chr3_0409_OG_M1_COPII_common_ERGLA_Ypt1p_Uso1p_bug1p_Bet3p_Bet5p_Trs20p_Trs23p_Trs31p_Trs33p COPII fusion
   H2O [cytoplasm] + GTP [cytoplasm] + PAS_chr3_0409_OG_M1_COP_coated [cytoplasm] → H+ [cytoplasm] + Phosphate [cytoplasm] + GDP [cytoplasm] + PAS_chr3_0409_OG_M1 [Golgi]

3748. PAS chr3 0409 OG M1 GOG G1 mature LDSV Arf1p Sec3p Sec5p Sec6p Sec8p Sec10p Sec15p Exo70p Exo84p Sec4p Chc1p Clc1p
   H2O [cytoplasm] + GTP [cytoplasm] + PAS_chr3_0409_OG_M1_GOG_G1_mature [Golgi] → H+ [cytoplasm] + Phosphate [cytoplasm] + GDP [cytoplasm] + PAS_chr3_0409_folding [cell envelope]

3749. NAt3_1_no_1_fwd_complex_formation
   PAS_chr3_0409_folding [cell envelope] → NAt3_1_no_1_fwd_complex [cytoplasm]

3750. NAt3_1_no_1_rvs_complex_formation
   PAS_chr3_0409_folding [cell envelope] → NAt3_1_no_1_rvs_complex [cytoplasm]

3751. Importing PAS_chr3_0424 into m
   PAS_chr3_0424_peptide [cytoplasm] → PAS_chr3_0424_peptide [mitochondrion]

3752. export PAS_chr3_0424 subunit from m
   PAS_chr3_0424_subunit [mitochondrion] → PAS_chr3_0424_subunit [cytoplasm]

3753. PAS_chr3_0425_Post_translation_PSTA_sec_BIP_NEFS_complex
   9 H2O [cytoplasm] + 9 ATP [cytoplasm] + PAS_chr3_0425_translocate_3 [cytoplasm] → 9 H+ [cytoplasm] + 9 Phosphate [cytoplasm] + 9 ADP [cytoplasm] + PAS_chr3_0425 [endoplasmic reticulum]

3754. PAS_chr3_0425_Signal peptidase
   H2O [cytoplasm] + PAS_chr3_0425_translocate_3 [cytoplasm] → PAS_chr3_0425 [endoplasmic reticulum] + PAS_chr3_0425_sp [endoplasmic reticulum]

3755. PAS_chr3_0425_export sp to cytosol
   PAS_chr3_0425_sp [endoplasmic reticulum] → PAS_chr3_0425_sp [cytoplasm]

3756. PAS chr3 0425 M9 ERADM sec Sbh1p Sss1p Ssh1p Cdc48p Ubx2p Ufd1p Npl4p complex
   8 Ubiquitin_for_Transfer [cytoplasm] + PAS_chr3_0425_M9_misf_G5 [endoplasmic reticulum] → 8 Ubiquitin [cytoplasm] + PAS_chr3_0425_M9_misf_G6 [cytoplasm]

3757. PAS chr3 0425 M9 ERAD sec Dsk2p Rad23p Png1p Uba1p complex
   PAS_chr3_0425_M9_misf_G6 [cytoplasm] → 6 N-Acetyl-D-glucosamine 1-phosphate [cytoplasm] + 21 D-Mannose [endoplasmic reticulum] + PAS_chr3_0425_misfolding [cytoplasm]

3758. PAS_chr3_0425_M8_COPII_common_ERGLA_Sec12p_Sar1p_Sec23p_Sec24p_Erv29p COPII formation
   PAS_chr3_0425_M8_COP_coated [endoplasmic reticulum] → PAS_chr3_0425_M8_COP_coated [cytoplasm]

3759. PAS_chr3_0425_M8_COPII_common_ERGLA_Ypt1p_Uso1p_bug1p_Bet3p_Bet5p_Trs20p_Trs23p_Trs31p_Trs33p COPII fusion
   H2O [cytoplasm] + GTP [cytoplasm] + PAS_chr3_0425_M8_COP_coated [cytoplasm] → H+ [cytoplasm] + Phosphate [cytoplasm] + GDP [cytoplasm] + PAS_chr3_0425_M8 [Golgi]

3760. PAS chr3 0425 M8 GNG G4 mature GLER COPI formation Arf1p Gea2p Rer1p Erd2p Cop1p Sec26p Sec27p Sec21p Ret2p Sec28p Ret3p
   2 H2O [cytoplasm] + 2 GTP [cytoplasm] + PAS_chr3_0425_M8_GNG_G4_mature [Golgi] → 2 H+ [cytoplasm] + 2 Phosphate [cytoplasm] + 2 GDP [cytoplasm] + PAS_chr3_0425_M8_GNG_G4_mature_COPI_G1 [cytoplasm]

3761. PAS chr3 0425 M8 GNG G4 mature GLER COPI uncoating and fission Rer1p Ret2p Cop1p Sec27p Sec21p Bet1p
   PAS_chr3_0425_M8_GNG_G4_mature_COPI_G1 [cytoplasm] → PAS_chr3_0425_mature [endoplasmic reticulum]

3762. PAS_chr3_0425_M8_GNG_G4_mature_GLER3_final demand
   PAS_chr3_0425_mature [endoplasmic reticulum] → PAS_chr3_0425_folding [endoplasmic reticulum membrane]

3763. CERH124_no_1_fwd_complex_formation
   PAS_chr3_0425_folding [endoplasmic reticulum membrane] → CERH124_no_1_fwd_complex [cytoplasm]

3764. CERH126_no_1_fwd_complex_formation
   PAS_chr3_0425_folding [endoplasmic reticulum membrane] → CERH126_no_1_fwd_complex [cytoplasm]

3765. PSPHS_no_1_fwd_complex_formation
   PAS_chr3_0425_folding [endoplasmic reticulum membrane] → PSPHS_no_1_fwd_complex [cytoplasm]

3766. PAS_chr3_0428_Post_translation_PSTA_sec_BIP_NEFS_complex
   2 H2O [cytoplasm] + 2 ATP [cytoplasm] + PAS_chr3_0428_translocate_3 [cytoplasm] → 2 H+ [cytoplasm] + 2 Phosphate [cytoplasm] + 2 ADP [cytoplasm] + PAS_chr3_0428 [endoplasmic reticulum]

3767. PAS_chr3_0428_Signal peptidase
   H2O [cytoplasm] + PAS_chr3_0428_translocate_3 [cytoplasm] → PAS_chr3_0428 [endoplasmic reticulum] + PAS_chr3_0428_sp [endoplasmic reticulum]

3768. PAS_chr3_0428_export sp to cytosol
   PAS_chr3_0428_sp [endoplasmic reticulum] → PAS_chr3_0428_sp [cytoplasm]

3769. PAS_chr3_0428_DSB_Survaliancecplx formation of misfoled protein_Yos9p_Hrd1p_Hrd3p
   8 Ubiquitin_for_Transfer [cytoplasm] + PAS_chr3_0428_DSB_misf_G5 [endoplasmic reticulum] → 8 Ubiquitin [cytoplasm] + PAS_chr3_0428_DSB_misf_G6 [cytoplasm]

3770. PAS_chr3_0428_DSB_COPII_common_ERGLA_Sec12p_Sar1p_Sec23p_Sec24p_Erv29p COPII formation
   PAS_chr3_0428_DSB_COP_coated [endoplasmic reticulum] → PAS_chr3_0428_DSB_COP_coated [cytoplasm]

3771. PAS_chr3_0428_DSB_COPII_common_ERGLA_Ypt1p_Uso1p_Bet3p_Bet5p_Trs20p_Trs23p_Trs31p_Trs33p COPII fusion
   H2O [cytoplasm] + GTP [cytoplasm] + PAS_chr3_0428_DSB_COP_coated [cytoplasm] → H+ [cytoplasm] + Phosphate [cytoplasm] + GDP [cytoplasm] + PAS_chr3_0428_DSB [Golgi]

3772. PAS chr3 0428 DSB mature transportFromGolgiToOthercompartment
   PAS_chr3_0428_DSB_mature [Golgi] → PAS_chr3_0428_folding [mitochondrion]

3773. Importing PAS_chr3_0429 into m
   PAS_chr3_0429_peptide [cytoplasm] → PAS_chr3_0429_peptide [mitochondrion]

3774. export PAS_chr3_0429 subunit from m
   PAS_chr3_0429_subunit [mitochondrion] → PAS_chr3_0429_subunit [cytoplasm]

Subsystem: Transport